AGORA2 Escherichia coli KTE95, a genome-scale metabolic model of Escherichia coli KTE95: subsystems with one or two reactions

Zeatin biosynthesis
- ATP + Dimethylallyl diphosphate + H+ <-> Isopentenyladenosine-5-triphosphate + Diphosphate in the cytosol. 2-Isopentenyl-diphosphate:ATP delta2-isopentenyltransferase, encoded by WP_000259029.1 or WP_000764731.1 or WGY_RS06335.
- ADP + Dimethylallyl diphosphate + H+ <-> Isopnetenyladenosine-5-diphosphate + Diphosphate in the cytosol. 2-Isopentenyl-diphosphate:ADP delta2-isopentenyltransferase, encoded by WGY_RS06335 or WP_000259029.1 or WP_000764731.1.

Toluene degradation
- (Hydroxymethylphenyl)succinyl-CoA + NAD+ <-> Benzoylsuccinyl-CoA + H+ + NADH in the cytosol. (3S)-3-Hydroxyacyl-CoA:NAD+ oxidoreductase, encoded by WGY_RS02950 or WGY_RS10895.
- 4-Methylmuconolactone <-> 3-Methylmuconolactone in the cytosol. 4-Carboxymethyl-4-methylbut-2-en-1,4-olide methylmutase, encoded by WP_001295318.1.

Carbon fixation pathways in prokaryotes
- 3-hydroxypropanoyl-CoA(4-) <-> H2O + acryloyl-CoA(4-) in the cytosol. 3-Hydroxypropionyl-CoA hydro-lyase, encoded by (WGY_RS10895 or WGY_RS02950) or (WGY_RS13495 or WP_001069467.1).

Glycine, serine and threonine metabolism
- 2-Aminobut-2-enoate + H2O <-> 2-Oxobutanoate + Ammonium in the cytosol. 2-Aminobut-2-enoate aminohydrolase (spontaneous), encoded by WGY_RS13170.

Atrazine degradation
- Biuret + H2O <-> Allophanate + Ammonium in the cytosol. biuret amidohydrolase, encoded by WP_000114984.1 or WGY_RS05860.
- Biuret + H2O + H+ <-> CO2 + Ammonium + Urea in the cytosol. Biuret amidohydrolase, encoded by WGY_RS05860 or WP_000114984.1.

Transport, extracellular
- Benzamide [extracellular space] <-> Benzamide [periplasm]. Benzamide diffusion extracellular to periplasm, no gene assigned.

C5-branched dibasic acid metabolism
- (3S)-Citryl-CoA <-> Acetyl-CoA + H+ + Oxaloacetate in the cytosol. (3S)-citryl-CoA oxaloacetate-lyase (acetyl-CoA-forming), encoded by WGY_RS17325 or WP_000478684.1.

Oxidative phosphorylation
- 2 Ferrocytochrome C + Hydrogen peroxide + 2 H+ -> 2 Ferricytochrome c + 2 H2O in the cytosol. Cytochrome c peroxidase (EC 1.11.1.5), encoded by WP_000784847.1.
- H2O + Diphosphate -> H+ + 2 phosphate in the cytosol. Inorganic Diphosphatase (EC 3.6.1.1), encoded by WGY_RS01045 or WP_000055075.1.

Biosynthesis of siderophore group nonribosomal peptides
- H2O + Isochorismate -> 2,3-Dihydro-2,3-dihydroxybenzoate + Pyruvate in the cytosol. isochorismatase (EC 3.3.2.1), encoded by WGY_RS19960 or WP_001544328.1.
- 2,3-Dihydro-2,3-dihydroxybenzoate + NAD+ <-> 2,3-Dihydroxybenzoate + H+ + NADH in the cytosol. 2,3-dihydro-2,3-dihydroxybenzoate dehydrogenase (EC 1.3.1.28), encoded by WGY_RS19955.

Polyketide sugar unit biosynthesis
- CDP-4-dehydro-3-6-dideoxy-D-glucose + H2O + NAD+ <-> CDP-4-dehydro-6-deoxy-D-glucose + H+ + NADH in the cytosol. CDP-4-dehydro-3,6-dideoxy-D-glucose:NAD+ 3-oxydoreductase, encoded by WP_000667052.1 or WP_000643334.1.
- CDP-4-dehydro-3-6-dideoxy-D-glucose + H2O + NADP+ <-> CDP-4-dehydro-6-deoxy-D-glucose + H+ + NADPH in the cytosol. CDP-4-dehydro-3,6-dideoxy-D-glucose:NADP+ 3-oxydoreductase, encoded by WP_000643334.1 or WP_000667052.1.

Nicotine degradation
- 2,3-Dimethylmalate <-> Propionate + Pyruvate in the cytosol. 2,3-Dimethylmalate pyruvate-lyase, encoded by WP_000639989.1.

Primary amine metabolism
- FAD + H2O + trimethylamine -> FADH2 + H+ + Trimethylamine N-oxide in the cytosol. NADH:trimethylamine-N-oxide oxidoreductase, irreversible, encoded by WGY_RS17805 or WGY_RS13385.
- 2 H+ + NADH + Trimethylamine N-oxide -> H2O + NAD+ + trimethylamine in the cytosol. NADH:trimethylamine-N-oxide oxidorductase, irreversible, encoded by WGY_RS17805 or WGY_RS13385.

Diterpenoid biosynthesis
- 2-Oxoglutarate + Gibberellin A9 + O2 <-> CO2 + Gibberellin A4 + Succinate in the cytosol. (Gibberellin-9),2-oxoglutarate:oxygen oxidoreductase (3beta-hydroxylating), encoded by WP_000004073.1.
- 2-Oxoglutarate + Gibberellin 20 + O2 -> CO2 + Gibberellin 1 + Succinate in the cytosol. (Gibberellin-20),2-oxoglutarate:oxygen oxidoreductase (3beta-hydroxylating), encoded by WP_000004073.1.

Heparan sulfate degradation
- H2O + Lactulose -> D-Fructose + D-Galactose in the cytosol. B-galactosidase (Lactulose), encoded by 1169369.3.372_12.peg.

tRNA Charging
- L-Glutamyl-tRNA(Glu) + H+ + NADPH -> L-Glutamate 1-semialdehyde + NADP+ + tRNA (Glu) in the cytosol. glutamyl-tRNA reductase (EC 1.2.1.70), encoded by WP_001299679.1 or WGY_RS16620.
- ATP + L-glutamate + tRNA (Glu) -> AMP + L-Glutamyl-tRNA(Glu) + Diphosphate in the cytosol. Glutamyl-tRNA synthetase (EC 6.1.1.17), encoded by WGY_RS10590.

Glycosphingolipid metabolism
- gibberellin A1(1-) + H2O -> GA2 + D-Galactose in the cytosol. Beta-Galactosidase (EC 3.2.1.23), encoded by WGY_RS21475.

Arachidonic acid metabolism
- 5(S)-HPETE(1-) + 2 Reduced glutathione -> 5(S)-HETE + Oxidized glutathione + H2O in the cytosol. Glutathione Peroxidase (EC 1.11.1.9), encoded by WP_001154187.1 or WGY_RS14185.

Bile acid synthesis
- 3a,7a-Dihydroxy-5b-24-oxocholestanoyl-CoA + CoA -> chenodeoxycholoyl coenzyme a + Propanoyl-CoA in the cytosol. Propanoyl Coenzyme A C-Acyltransferase cytosolic, encoded by WGY_RS21485 or WP_001376741.1.
- NAD+ + 5beta-cholestane-3alpha,7alpha,26-triol <-> H+ + NADH + 3alpha,7alpha-dihydroxy-5beta-cholestan-26-al in the cytosol. Alcohol Dehydrogenase Bile Acid Biosynthesis, encoded by WGY_RS16480 or WGY_RS21565 or WGY_RS26775 or WGY_RS15580 or WGY_RS04285 or WP_001362455.1 or WGY_RS00870 or WP_001058802.1.

Histone phosphorylation
- Protein serine <-> [Protein]-D-serine in the cytosol. [Protein]-L-serine epimerase, encoded by WGY_RS02345 or WP_001545097.1.
- ATP + Protein histidine -> ADP + H+ + Protein N-pros-phosphohistidine in the cytosol. ATP:protein-L-histidine N(pi)-phosphotransferase, encoded by WP_000095707.1 or WGY_RS06690 or WGY_RS11115.

Limonene and pinene degradation
- cis-2-Methyl-5-isopropylhexa-2,5-dienal + H2O + NAD+ <-> cis-2-Methyl-5-isopropylhexa-2,5-dienoic acid + 2 H+ + NADH in the cytosol. cis-2-Methyl-5-isopropylhexa-2,5-dienal dehydrogenase, encoded by WGY_RS05200 or WP_001289165.1 or WP_000799946.1.
- H2O + NAD+ + trans-2-Methyl-5-isopropylhexa-2,5-dienal <-> 2 H+ + NADH + trans-2-Methyl-5-isopropylhexa-2,5-dienoic acid in the cytosol. trans-2-Methyl-5-isopropylhexa-2,5-dienal dehydrogenase, encoded by WGY_RS05200 or WP_001289165.1 or WP_000799946.1.

Naphthalene degradation
- 2-Methylnaphthalene + Fumarate -> Naphthyl-2-methyl-succinic acid in the cytosol. Spore photoproduct lyase (EC 4.1.99.-), encoded by WP_001076997.1.
- Naphthyl-2-methyl-succinic acid + Succinyl-CoA <-> Naphthyl-2-methyl-succinyl-CoA + Succinate in the cytosol. Acetyl-CoA:acetoacetyl-CoA transferase, alpha subunit (EC 2.8.3.8) (EC 2.8.3.-), encoded by (WGY_RS11475 or WGY_RS14265) and (WGY_RS11470 or WGY_RS14265).

D-Arginine and D-ornithine metabolism
- Ornithine <-> D-ornithinium(1+) in the cytosol. Ornithine racemase, encoded by WGY_RS10895 or WGY_RS02950.

Cyanoamino acid metabolism
- (Z)-Phenylacetaldehyde oxime <-> Benzyl cyanide + H2O in the cytosol. (Z)-phenylacetaldehyde-oxime hydro-lyase, encoded by WP_001147321.1 or WP_000197840.1 or WGY_RS01925 or WGY_RS16755.

CoA catabolism
- H2O + pantetheine -> cysteaminium + (R)-Pantothenate in the cytosol. (R)-Pantetheine Amidohydrolase (EC 3.5.1.92), encoded by WP_000368497.1 or WGY_RS14025.
- N-[(R)-pantothenoyl]-L-cysteinate + ATP <-> N-((R)-4-Phosphopantothenoyl)-L-cysteine + ADP + H+ in the cytosol. ATP:Pantothenate 4-Phosphotransferase (EC 2.7.1.33), encoded by WGY_RS02320.

Lipoate metabolism
- ATP + Lipoate <-> lipoyl-AMP(1-) + Diphosphate in the cytosol. RE1944 (EC 2.3.1.65), encoded by WGY_RS23155 or WGY_RS23160.

Isoquinoline alkaloid biosynthesis
- 1,2-Dehydroreticulinium + NADPH <-> NADP+ + (R)-Reticuline in the cytosol. (R)-reticuline:NADP+ oxidoreductase, encoded by WGY_RS04775.
- S-Adenosyl-L-methionine + Phospholipid olefinic fatty acid <-> S-Adenosyl-L-homocysteine + H+ + Phospholipid methylene fatty acid in the cytosol. S-Adenosyl-L-methionine:unsaturated-phospholipid methyltransferase, encoded by WGY_RS03005.

Carbon fixation in photosynthetic organisms
- H2O + Sedoheptulose 1,7-bisphosphate -> phosphate + Sedoheptulose 7-phosphate in the cytosol. Sedoheptulose 1,7-bisphosphate 1-phosphohydrolase, encoded by WGY_RS12625.